Fatty acid activation in an organism or community that the file does not name
Subsystem of lane122s000517_bin.2.s (franciscozorrilla/soil_auxo), a genome-scale metabolic model of an organism or community that the file does not name. It holds 4 reactions and 2 genes.
The model file names no subsystems; reactions are grouped by the subsystem or pathway that their identifiers have in BiGG, VMH, KEGG or MetaCyc, so a group may be only a fragment of its pathway.

reaction | equation | compartment | EC | gene rule | PMID
Fatty acid  CoA ligase  hexadecanoate | ATP + Coenzyme A + Hexadecanoate (n-C16:0) -> AMP + Palmitoyl-CoA (n-C16:0CoA) + Diphosphate | cytosol | 6.2.1.3 | NODE_4_length_341455_cov_71_317065_208 or NODE_7_length_249673_cov_70_919250_16 | -
Fatty acid  CoA ligase  hexadecenoate | ATP + Coenzyme A + Hexadecenoate (n-C16:1) -> AMP + Hexadecenoyl-CoA (n-C16:1CoA) + Diphosphate | cytosol | - | NODE_4_length_341455_cov_71_317065_208 or NODE_7_length_249673_cov_70_919250_16 | -
Fatty acid  CoA ligase  octadecenoate | ATP + Coenzyme A + Octadecenoate (n-C18:1) -> AMP + Octadecenoyl-CoA (n-C18:1CoA) + Diphosphate | cytosol | - | NODE_4_length_341455_cov_71_317065_208 or NODE_7_length_249673_cov_70_919250_16 | -
Fatty-acid--CoA ligase (octanoate) | ATP + Coenzyme A + Octanoate (n-C8:0) -> AMP + Octanoyl-CoA (n-C8:0CoA) + Diphosphate | cytosol | 6.2.1.3 | - | -